One subsystem of AGORA2 Salmonella enterica subsp enterica serovar Montevideo str CT 02035278, a genome-scale metabolic model of Salmonella enterica subsp enterica serovar Montevideo str CT 02035278, version 2.01: 4 reactions and 3 genes.

1. Dimethylallyltranstransferase, EC 2.5.1.1
   Dimethylallyl diphosphate + Isopentenyl diphosphate => Geranyl diphosphate + Diphosphate  (cytosol)
   Genes: unknown genes and SEEM5278_RS31000 and SEEM5278_RS35930

2. Geranyltranstransferase, EC 2.5.1.10
   Geranyl diphosphate + Isopentenyl diphosphate => Farnesyl diphosphate + Diphosphate  (cytosol)
   Genes: unknown gene and SEEM5278_RS31000 and SEEM5278_RS35930 and unknown gene

3. Farnesyltranstransferase, EC 2.5.1.29
   Farnesyl diphosphate + Isopentenyl diphosphate => 2-trans,6-trans,10-trans-geranylgeranyl diphosphate(3-) + Diphosphate  (cytosol)
   Genes: SEEM5278_RS31000

4. Farnesyltranstransferase (Trans, Trans, Cis-Geranylgeranyl Diphosphate-Generating), EC 2.5.1.-
   Farnesyl diphosphate + Isopentenyl diphosphate => Diphosphate + trans,trans,cis-Geranylgeranyl diphosphate  (cytosol)
   Genes: SEEM5278_RS39450

Genes: SEEM5278_RS31000, SEEM5278_RS35930, SEEM5278_RS39450

Subsystem: Cholesterol metabolism